SRR22360817_bin.7 (ParkinsonLab/Chicken_microbiome): ethylene glycol degradation
Organism: an organism or community that the file does not name
4 reactions and 1 gene.

reaction | equation | compartment | EC | gene rule | PMID
1,2-Ethanediol:NAD+ oxidoreductase | NAD + 1,2-Ethanediol ⇌ H+ + NADH + Glycolaldehyde | cytosol | 1.1.1.77 | k141_199222_1696_560 | -
Propane-1,2-diol:NAD+ oxidoreductase | NAD + 1,2-Propanediol ⇌ H+ + NADH + L-Lactaldehyde | cytosol | 1.1.1.77 | k141_199222_1696_560 | -
(S)-Propane-1,2-diol:NAD+ oxidoreductase | NAD + (2S)-propane-1,2-diol ⇌ H+ + NADH + L-Lactaldehyde | cytosol | 1.1.1.77 | k141_199222_1696_560 | -
(R)-Propane-1,2-diol:NAD+ oxidoreductase | NAD + (R)-1,2-Propanediol ⇌ H+ + NADH + D-Lactaldehyde | cytosol | 1.1.1.77 | k141_199222_1696_560 | -